E. coli iJR904 (bioasp/meneco-pp): Cofactor and Prosthetic Group Biosynthesis
Organism: an organism or community that the file does not name
202 reactions.
The model file names no subsystems; reactions are grouped by the subsystem or pathway that their identifiers have in BiGG, VMH, KEGG or MetaCyc, so a group may be only a fragment of its pathway.

- Apoprotein + CoA → H+ + ACP + Adenosine 3',5'-bisphosphate in the cytosol. Acyl-carrier protein synthase (EC 2.7.8.7), no gene assigned.
- Chorismate + gln-L → glu-L + 4-amino-4-deoxychorismate in the cytosol. 4-amino-4-deoxychorismate synthase (EC 2.6.1.85), no gene assigned.
- 4-amino-4-deoxychorismate → Pyruvate + H+ + 4-Aminobenzoate in the cytosol. 4-aminobenzoate synthase (EC 4.1.3.38), no gene assigned.
- 4-Aminobenzoate + 6-hydroxymethyl-dihydropterin pyrophosphate → Diphosphate + Dihydropteroate in the cytosol. Dihydropteroate synthase (EC 2.5.1.15), no gene assigned.
- ATP C10H12N5O13P3 + Dihydropteroate + glu-L → ADP C10H12N5O10P2 + H+ + 7,8-Dihydrofolate + Phosphate in the cytosol. Dihydrofolate synthase (EC 6.3.2.12, 6.3.2.17), no gene assigned.
- 7,8-Dihydrofolate + H+ + NADPH ⇌ NADP+ + 5,6,7,8-Tetrahydrofolate in the cytosol. Dihydrofolate reductase (EC 1.5.1.3), no gene assigned.
- Glyceraldehyde 3-phosphate + H+ + Pyruvate → CO2 + 1-deoxy-D-xylulose 5-phosphate in the cytosol. 1-deoxy-D-xylulose 5-phosphate synthase (EC 2.2.1.7), no gene assigned.
- 1-deoxy-D-xylulose 5-phosphate + H+ + NADPH → NADP+ + 2-C-methyl-D-erythritol 4-phosphate in the cytosol. 1-deoxy-D-xylulose reductoisomerase (EC 1.1.1.267), no gene assigned.
- 2-C-methyl-D-erythritol 4-phosphate + CTP C9H12N3O14P3 + H+ → 4-(cytidine 5'-diphospho)-2-C-methyl-D-erythritol + Diphosphate in the cytosol. 2-C-methyl-D-erythritol 4-phosphate cytidylyltransferase (EC 2.7.7.60), no gene assigned.
- 4-(cytidine 5'-diphospho)-2-C-methyl-D-erythritol + ATP C10H12N5O13P3 → ADP C10H12N5O10P2 + H+ + 2-phospho-4-(cytidine 5'-diphospho)-2-C-methyl-D-erythritol in the cytosol. 4-(cytidine 5'-diphospho)-2-C-methyl-D-erythritol kinase (EC 2.7.1.148), no gene assigned.
- 2-phospho-4-(cytidine 5'-diphospho)-2-C-methyl-D-erythritol → CMP C9H12N3O8P + 2-C-methyl-D-erythritol 2,4-cyclodiphosphate in the cytosol. 2-C-methyl-D-erythritol 2,4-cyclodiphosphate synthase (EC 4.6.1.12), no gene assigned.
- 2-C-methyl-D-erythritol 2,4-cyclodiphosphate + 2 Flavodoxin reduced + H+ → 2 Flavodoxin semi oxidized + H2O + 1-hydroxy-2-methyl-2-(E)-butenyl 4-diphosphate in the cytosol. 2C-methyl-D-erythritol 2,4 cyclodiphosphate dehydratase, no gene assigned.
- 1-deoxy-D-xylulose 5-phosphate + NAD+ + O-Phospho-4-hydroxy-L-threonine → CO2 + H+ + 2 H2O + Phosphate + Pyridoxine 5'-phosphate + NADH in the cytosol. Pyridoxine 5'-phosphate synthase, no gene assigned.
- NAD+ + Pyridoxine 5'-phosphate → H+ + Pyridoxal 5'-phosphate + NADH in the cytosol. Pyridoxine 5'-phosphate oxidase (anaerboic, no gene assigned.
- ala-D + Pyridoxal 5'-phosphate → Pyruvate + Pyridoxamine 5'-phosphate in the cytosol. D-alanine transaminase, no gene assigned.
- H2O + Pyridoxamine 5'-phosphate → Pyridoxamine + Phosphate in the cytosol. Hypothetical enyme (EC 3.1.3.74), no gene assigned.
- ATP C10H12N5O13P3 + Pyridoxamine → Pyridoxamine 5'-phosphate + ADP C10H12N5O10P2 + H+ in the cytosol. Pyridoxamine kinase (EC 2.7.1.35), no gene assigned.
- H2O + O2 + Pyridoxamine 5'-phosphate → Hydrogen peroxide + Pyridoxal 5'-phosphate + Ammonium in the cytosol. Pyridoxamine 5'-phosphate oxidase (EC 1.4.3.5), no gene assigned.
- H2O + Pyridoxal 5'-phosphate → Pyridoxal + Phosphate in the cytosol. Pyridoxal 5-phosphate phosphatase (EC 3.1.3.74), no gene assigned.
- ATP C10H12N5O13P3 + Pyridoxal → ADP C10H12N5O10P2 + H+ + Pyridoxal 5'-phosphate in the cytosol. Pyridoxal kinase (EC 2.7.1.35), no gene assigned.
- O2 + Pyridoxine 5'-phosphate → Hydrogen peroxide + Pyridoxal 5'-phosphate in the cytosol. Pyridoxine 5'-phosphate oxidase (EC 1.4.3.5), no gene assigned.
- H2O + Pyridoxine 5'-phosphate → Pyridoxine + Phosphate in the cytosol. Pyridoxine 5-phosphate phosphatase (EC 3.1.3.74), no gene assigned.
- ATP C10H12N5O13P3 + Pyridoxine → ADP C10H12N5O10P2 + H+ + Pyridoxine 5'-phosphate in the cytosol. Pyridoxine kinase (EC 2.7.1.35), no gene assigned.
- ATP C10H12N5O13P3 + Dehydroglycine + 1-deoxy-D-xylulose 5-phosphate + H+ + IscS with bound sulfur + NADPH → CO2 + NADP+ + 2 H2O + Diphosphate + AMP C10H12N5O7P + 4-Methyl-5-(2-phosphoethyl)-thiazole + IscS sulfur acceptor protein in the cytosol. Thiazole phosphate synthesis, no gene assigned.
- ATP C10H12N5O13P3 + cys-L + glu-L → ADP C10H12N5O10P2 + H+ + Gamma-L-Glutamyl-L-cysteine + Phosphate in the cytosol. Gamma-glutamylcysteine synthetase (EC 6.3.2.2), no gene assigned.
- ATP C10H12N5O13P3 + glu-L + TRNA (Glu) → Diphosphate + AMP C10H12N5O7P + L-Glutamyl-tRNA(Glu) in the cytosol. Glutamyl-tRNA synthetase (EC 6.1.1, 6.1.1.17, 6.1.1.24), no gene assigned.
- L-Glutamyl-tRNA(Glu) + H+ + NADPH → L-Glutamate 1-semialdehyde + NADP+ + TRNA (Glu) in the cytosol. Glutamyl-tRNA reductase (EC 1.2.1.70), no gene assigned.
- L-Glutamate 1-semialdehyde ⇌ 5-Amino-4-oxopentanoate in the cytosol. Glutamate-1-semialdehyde aminotransferase (EC 5.4.3.8), no gene assigned.
- 2 5-Amino-4-oxopentanoate → H+ + 2 H2O + Porphobilinogen in the cytosol. Porphobilinogen synthase (EC 4.2.1.24), no gene assigned.
- H2O + 4 Porphobilinogen → Hydroxymethylbilane + 4 Ammonium in the cytosol. Hydroxymethylbilane synthase (EC 2.5.1.61, 4.3.1.8), no gene assigned.
- Hydroxymethylbilane → Uroporphyrinogen III + H2O in the cytosol. Uroporphyrinogen-III synthase (EC 4.2.1.75), no gene assigned.
- 2 S-Adenosyl-L-methionine + Uroporphyrinogen III → H+ + Dihydrosirohydrochlorin + 2 S-Adenosyl-L-homocysteine in the cytosol. Uroporphyrinogen methyltransferase (EC 2.1.1.107), no gene assigned.
- Dihydrosirohydrochlorin + NAD+ → H+ + Sirohydrochlorin + NADH in the cytosol. Sirohydrochlorin dehydrogenase (NAD) (EC 1.3.1.76), no gene assigned.
- Fe2+ + Sirohydrochlorin → 3 H+ + Siroheme C42H36FeN4O16 in the cytosol. Sirohydrochlorin ferrochelatase (EC 4.99.1.4), no gene assigned.
- glu-L + 2-Oxo-3-hydroxy-4-phosphobutanoate ⇌ 2-Oxoglutarate + O-Phospho-4-hydroxy-L-threonine in the cytosol. O-Phospho-4-hydroxy-L-threonine:2-oxoglutarate aminotransferase (EC 2.6.1.52), no gene assigned.
- 2-Oxoglutarate + H+ + Isochorismate → CO2 + 2-succinyl-5-enolpyruvyl-6-hydroxy-3-cyclohexene-1-carboxylate in the cytosol. 2-succinyl-5-enolpyruvyl-6-hydroxy-3-cyclohexene-1-carboxylate synthase (EC 2.2.1.9), no gene assigned.
- 2-succinyl-5-enolpyruvyl-6-hydroxy-3-cyclohexene-1-carboxylate → Pyruvate + 2-Succinyl-6-hydroxy-2,4-cyclohexadiene-1-carboxylate in the cytosol. 2-succinyl-6-hydroxy-2,4-cyclohexadiene 1-carboxylate synthase (EC 4.2.99.20), no gene assigned.
- 2-Succinyl-6-hydroxy-2,4-cyclohexadiene-1-carboxylate → O-Succinylbenzoate + H2O in the cytosol. O-succinylbenzoate-CoA synthase (EC 4.2.1.113), no gene assigned.
- H2O + O-Phospho-4-hydroxy-L-threonine → 4-Hydroxy-L-threonine + Phosphate in the cytosol. 4-Hydroxy-L-threonine synthase (EC 4.2.3, 4.2.3.1), no gene assigned.
- asp-L + H+ → CO2 + ala-B in the cytosol. Aspartate 1-decarboxylase (EC 4.1.1.11, 4.1.1.15), no gene assigned.
- ala-B + ATP C10H12N5O13P3 + (R)-Pantoate → H+ + Diphosphate + AMP C10H12N5O7P + (R)-Pantothenate in the cytosol. Pantothenate synthase (EC 6.3.2.1), no gene assigned.
- ATP C10H12N5O13P3 + (R)-Pantothenate → ADP C10H12N5O10P2 + H+ + D-4'-Phosphopantothenate in the cytosol. Pantothenate kinase (EC 2.7.1.33), no gene assigned.
- D-4'-Phosphopantothenate + CTP C9H12N3O14P3 + cys-L → H+ + N-((R)-4-Phosphopantothenoyl)-L-cysteine + Diphosphate + CMP C9H12N3O8P in the cytosol. Phosphopantothenate-cysteine ligase (EC 6.3.2.5), no gene assigned.
- N-((R)-4-Phosphopantothenoyl)-L-cysteine + H+ → CO2 + Pantetheine 4'-phosphate in the cytosol. Phosphopantothenoylcysteine decarboxylase (EC 4.1.1.36), no gene assigned.
- ATP C10H12N5O13P3 + H+ + Pantetheine 4'-phosphate → Dephospho-CoA + Diphosphate in the cytosol. Pantetheine-phosphate adenylyltransferase (EC 2.7.7.3), no gene assigned.
- ATP C10H12N5O13P3 + Dephospho-CoA → ADP C10H12N5O10P2 + H+ + CoA in the cytosol. Dephospho-CoA kinase (EC 2.7.1.24), no gene assigned.
- ATP C10H12N5O13P3 + Dephospho-CoA → 2'-(5''-triphosphoribosyl)-3'-dephospho-CoA + Adenine in the cytosol. Triphosphoribosyl-dephospho-CoA synthase (EC 2.4.2.52), no gene assigned.
- asp-L + Ubiquinone-8 → H+ + Iminoaspartate + Ubiquinol-8 in the cytosol. L-aspartate oxidase, no gene assigned.
- Dihydroxyacetone phosphate + Iminoaspartate → 2 H2O + Quinolinate + Phosphate in the cytosol. Quinolinate synthase (EC 2.5.1.72), no gene assigned.
- 2 H+ + 5-Phospho-alpha-D-ribose 1-diphosphate + Quinolinate → CO2 + Diphosphate + Nicotinate D-ribonucleotide in the cytosol. Nicotinate-nucleotide diphosphorylase (carboxylating) (EC 2.4.2.19), no gene assigned.
- 5,6-Dimethylbenzimidazole + Nicotinate D-ribonucleotide → H+ + Nicotinate + N1-(5-Phospho-alpha-D-ribosyl)-5,6-dimethylbenzimidazole in the cytosol. Nicotinate-nucleotide dimethylbenzimidazole phosphoribosyltransferase (EC 2.4.2.21), no gene assigned.
- N1-(5-Phospho-alpha-D-ribosyl)-5,6-dimethylbenzimidazole + H2O → N1-(alpha-D-ribosyl)-5,6-dimethylbenzimidazole + Phosphate in the cytosol. Alpha-ribazole 5-phosphate phosphatase (EC 3.1.3.73), no gene assigned.
- ATP C10H12N5O13P3 + H2O + Nicotinate + 5-Phospho-alpha-D-ribose 1-diphosphate → ADP C10H12N5O10P2 + Diphosphate + Phosphate + Nicotinate D-ribonucleotide in the cytosol. Nicotinic acid mononucleotide pyrophosphorylase (EC 6.3.4.21), no gene assigned.
- asp-L + Menaquinone 8 → H+ + Menaquinol 8 + Iminoaspartate in the cytosol. L-aspartate oxidase, no gene assigned.
- asp-L + Fumarate → Succinate + H+ + Iminoaspartate in the cytosol. L-aspartate oxidase (EC 1.5.99), no gene assigned.
- asp-L + O2 → Hydrogen peroxide + H+ + Iminoaspartate in the cytosol. L-aspartate oxidase (EC 1.4.3.16), no gene assigned.
- D-biotin d-sulfoxide + H+ + NADH → H2O + Biotin + NAD+ in the cytosol. Biotin sulfoxide reductase, no gene assigned.
- D-biotin d-sulfoxide + H+ + NADPH → NADP+ + H2O + Biotin in the cytosol. Biotin sulfoxide reductase (EC 1.-.-.-), no gene assigned.
- ATP C10H12N5O13P3 + Cobinamide + H+ ⇌ Adenosyl cobinamide + Inorganic triphosphate in the cytosol. Cobinamide adenyltransferase (EC 2.5.1.17), no gene assigned.
- Adenosyl cobinamide + ATP C10H12N5O13P3 → ADP C10H12N5O10P2 + H+ + Adenosyl cobinamide phosphate in the cytosol. Adenosyl cobinamide kinase (EC 2.7.1.156), no gene assigned.
- Adenosyl cobinamide phosphate + GTP C10H12N5O14P3 + H+ → Adenosine-GDP-cobinamide + Diphosphate in the cytosol. Adenosyl cobinamide phosphate guanyltransferase (EC 2.7.7.62), no gene assigned.
- ATP C10H12N5O13P3 + Cob(I)alamin + H+ ⇌ Adenosylcobalamin + Inorganic triphosphate in the cytosol. Cob(I)alamin adenosyltransferase (EC 2.5.1.17), no gene assigned.
- Chorismate → Pyruvate + 4-Hydroxybenzoate in the cytosol. Chorismate pyruvate lyase (EC 4.1.3.40), no gene assigned.
- 4-Hydroxybenzoate + All-trans-Octaprenyl diphosphate → 3-Octaprenyl-4-hydroxybenzoate + Diphosphate in the cytosol. Hydroxybenzoate octaprenyltransferase (EC 2.5.1.39), no gene assigned.
- 3-Octaprenyl-4-hydroxybenzoate + H+ → CO2 + 2-Octaprenylphenol in the cytosol. Octaprenyl-hydroxybenzoate decarboxylase (EC 4.1.1.98), no gene assigned.
- 2-Octaprenylphenol + 0.5 O2 → 2-Octaprenyl-6-hydroxyphenol in the cytosol. 2-Octaprenylphenol hydroxylase, no gene assigned.
- 2-Octaprenyl-6-hydroxyphenol + S-Adenosyl-L-methionine → H+ + 2-Octaprenyl-6-methoxyphenol + S-Adenosyl-L-homocysteine in the cytosol. 2-octaprenyl-6-hydroxyphenol methylase (EC 2.1.1.222), no gene assigned.
- 2-Octaprenyl-6-methoxyphenol + 0.5 O2 → 2-Octaprenyl-6-methoxy-1,4-benzoquinol in the cytosol. 2-octaprenyl-6-methoxyphenol hydroxylase, no gene assigned.
- 2-Octaprenyl-6-methoxy-1,4-benzoquinol + S-Adenosyl-L-methionine → H+ + 2-Octaprenyl-3-methyl-6-methoxy- 1,4-benzoquinol + S-Adenosyl-L-homocysteine in the cytosol. 2-Octaprenyl-6-methoxy-benzoquinol methylase (EC 2.1.1.201), no gene assigned.
- 2-Octaprenyl-3-methyl-6-methoxy- 1,4-benzoquinol + 0.5 O2 → 2-Octaprenyl-3-methyl-5-hydroxy-6-methoxy-1,4-benzoquinol in the cytosol. 2-Octaprenyl-3-methyl-6-methoxy-1,4-benzoquinol hydroxylase, no gene assigned.
- 2-Octaprenyl-3-methyl-5-hydroxy-6-methoxy-1,4-benzoquinol + S-Adenosyl-L-methionine → H+ + Ubiquinol-8 + S-Adenosyl-L-homocysteine in the cytosol. 3-Dimethylubiquinonol 3-methyltransferase (EC 2.1.1.64), no gene assigned.
- 2-Octaprenyl-3-methyl-6-methoxy- 1,4-benzoquinol + 2 ATP C10H12N5O13P3 + 3 H2O + NAD+ → 2 ADP C10H12N5O10P2 + 3 H+ + 2-Octaprenyl-3-methyl-5-hydroxy-6-methoxy-1,4-benzoquinol + 2 Phosphate + NADH in the cytosol. 2-Octaprenyl-3-methyl-6-methoxy-1,4-benzoquinol hydroxylase (anaerobic), no gene assigned.
- 2-Octaprenyl-6-methoxyphenol + 2 ATP C10H12N5O13P3 + 3 H2O + NAD+ → 2 ADP C10H12N5O10P2 + 3 H+ + 2-Octaprenyl-6-methoxy-1,4-benzoquinol + 2 Phosphate + NADH in the cytosol. 2-octaprenyl-6-methoxyphenol hydroxylase (anaerobic), no gene assigned.
- 2-Octaprenylphenol + 2 ATP C10H12N5O13P3 + 3 H2O + NAD+ → 2 ADP C10H12N5O10P2 + 3 H+ + 2 Phosphate + 2-Octaprenyl-6-hydroxyphenol + NADH in the cytosol. 2-Octaprenylphenol hydroxylase (anaerobic), no gene assigned.
- GTP C10H12N5O14P3 + H2O → Diphosphate + Cyclic pyranopterin monophosphate in the cytosol. Cyclic pyranopterin monophosphate synthase (EC 4.1.99.18), no gene assigned.
- Cyclic pyranopterin monophosphate + Copper + 2 MoaD Protein with thiocarboxylate → Molybdopterin + 5 H+ + 2 MoaD Protein with carboxylate in the cytosol. Molybdopterin synthase, no gene assigned.
- ATP C10H12N5O13P3 + H+ + MoaD Protein with carboxylate → MoaD Protein with bound AMP + Diphosphate in the cytosol. Molybdopterin synthase sulfurylase, no gene assigned.
- IscS with bound sulfur + MoaD Protein with bound AMP + NADH → NAD+ + AMP C10H12N5O7P + MoaD Protein with thiocarboxylate + IscS sulfur acceptor protein in the cytosol. MoaD sulfuration (nadh, assumed), no gene assigned.
- ATP C10H12N5O13P3 + H+ + Molybdopterin → Diphosphate + Adenylated molybdopterin in the cytosol. Molybdopterin adenylyltransferase (EC 2.7.7.75), no gene assigned.
- Molybdenum cofactor + Adenylated molybdopterin → Copper + Bis-molybdenum cofactor + AMP C10H12N5O7P in the cytosol. Bis-molybdenum cofactor synthase, no gene assigned.
- Bis-molybdenum cofactor + GTP C10H12N5O14P3 + H+ → Bis-molybdopterin mono-guanine dinucleotide + Diphosphate in the cytosol. Bis-molybdopterin guanine dinucleotide synthase (single GDP), no gene assigned.
- Bis-molybdopterin mono-guanine dinucleotide + GTP C10H12N5O14P3 + H+ → Bis-molybdopterin guanine dinucleotide + Diphosphate in the cytosol. Bis-molybdopterin guanine dinucleotide synthase, no gene assigned.
- Adenylated molybdopterin + Tungsten binding cofactor → Tungsten bispterin cofactor + Copper + AMP C10H12N5O7P in the cytosol. Tungsten bispterin cofactor synthase, no gene assigned.
- Tungsten bispterin cofactor + GTP C10H12N5O14P3 + H+ → Diphosphate + Tungsten bispterin cofactor mono-guanine dinucleotide in the cytosol. Tungsten bispterin guanine dinucleotide synthase (single GDP), no gene assigned.
- Tungsten bispterin cofactor mono-guanine dinucleotide + GTP C10H12N5O14P3 + H+ → Tungsten bispterin cofactor guanine dinucleotide + Diphosphate in the cytosol. Tungsten bispterin guanine dinucleotide synthase, no gene assigned.
- 2 H+ + Molybdate + Adenylated molybdopterin → Copper + H2O + AMP C10H12N5O7P + Molybdenum cofactor in the cytosol. Molybdenum cofactor synthase, no gene assigned.
- CTP C9H12N3O14P3 + H+ + Molybdenum cofactor → Molybdopterin cytosine dinucleotide + Diphosphate in the cytosol. Molybdopterin cytidine dinucleotide synthase, no gene assigned.
- GTP C10H12N5O14P3 + H+ + Molybdenum cofactor → Molybdopterin guanine dinucleotide + Diphosphate in the cytosol. Molybdopterin guanine dinucleotide synthase, no gene assigned.
- 2 H+ + Adenylated molybdopterin + Tungstate → Copper + Tungsten binding cofactor + H2O + AMP C10H12N5O7P in the cytosol. Tungsten pterin cofactor synthase, no gene assigned.
- Coproporphyrinogen III + 2 H+ + O2 → 2 CO2 + 2 H2O + Protoporphyrinogen IX in the cytosol. Coproporphyrinogen oxidase (O2 required) (EC 1.3.3.3), no gene assigned.
- 1.5 O2 + Protoporphyrinogen IX → 3 H2O + Protoporphyrin in the cytosol. Protoporphyrinogen oxidase (aerobic) (EC 1.3.3.4), no gene assigned.
- 3 Fumarate + Protoporphyrinogen IX → 3 Succinate + Protoporphyrin in the cytosol. Protoporphyrinogen oxidase (anaerobic) (EC 1.3.3.4), no gene assigned.
- 2 S-Adenosyl-L-methionine + Coproporphyrinogen III → 2 CO2 + 2 dad-5 + Protoporphyrinogen IX + 2 met-L in the cytosol. Oxygen Independent coproporphyrinogen-III oxidase (EC 1.3.98.3, 1.3.99.22), no gene assigned.
- dad-5 + H2O → 5'-deoxyribose + Adenine in the cytosol. 5'-deoxyadenosine nuclosidase, no gene assigned.
- ru5p-D → H+ + 3,4-dihydroxy-2-butanone 4-phosphate + Formate in the cytosol. 3,4-Dihydroxy-2-butanone-4-phosphate synthase (EC 4.1.99.12), no gene assigned.
- 4-(1-D-Ribitylamino)-5-aminouracil + 3,4-dihydroxy-2-butanone 4-phosphate → 6,7-Dimethyl-8-(1-D-ribityl)lumazine + 2 H2O + Phosphate in the cytosol. Riboflavin synthase (EC 2.5.1.78, 2.5.1.9), no gene assigned.
- 2 6,7-Dimethyl-8-(1-D-ribityl)lumazine → 4-(1-D-Ribitylamino)-5-aminouracil + Riboflavin C17H20N4O6 in the cytosol. Riboflavin synthase (EC 2.5.1.9), no gene assigned.
- H+ + NADPH + Riboflavin C17H20N4O6 → NADP+ + Reduced riboflavin in the cytosol. Flavin reductase (EC 1.5.1.30, 1.5.1.41), no gene assigned.
- H+ + NADH + Riboflavin C17H20N4O6 → Reduced riboflavin + NAD+ in the cytosol. Flavin reductase (NAD) (EC 1.5.1.36, 1.5.1.41), no gene assigned.
- ATP C10H12N5O13P3 + Riboflavin C17H20N4O6 → ADP C10H12N5O10P2 + H+ + FMN C17H19N4O9P in the cytosol. Riboflavin kinase (EC 2.7.1.26), no gene assigned.
- ATP C10H12N5O13P3 + FMN C17H19N4O9P + H+ → Diphosphate + FAD in the cytosol. FMN adenylyltransferase (EC 2.7.7.2), no gene assigned.
- FMN C17H19N4O9P + H+ + NADH → Reduced FMN + NAD+ in the cytosol. FMN reductase (EC 1.5.1.-, 1.5.1.36, 1.5.1.39), no gene assigned.
- FMN C17H19N4O9P + H+ + NADPH → NADP+ + Reduced FMN in the cytosol. FMN reductase (EC 1.5.1.-, 1.5.1.38, 1.5.1.39), no gene assigned.
- 2,3-dihydroxybenzoylserine + H2O → 2,3-Dihydroxybenzoate + ser-L in the cytosol. 2,3-dihydroxybenzoylserine hydrolase, no gene assigned.
- 2,3-Dihydro-2,3-dihydroxybenzoate + NAD+ ⇌ H+ + 2,3-Dihydroxybenzoate + NADH in the cytosol. 2,3-dihydro-2,3-dihydroxybenzoate dehydrogenase (EC 1.3.1.28), no gene assigned.
- 2,3-Dihydroxybenzoate + ATP C10H12N5O13P3 + H+ → Diphosphate + (2,3-Dihydroxybenzoyl)adenylate in the cytosol. 2,3-dihydroxybenzoate adenylate synthase (EC 2.7.7.58), no gene assigned.
- 3 (2,3-Dihydroxybenzoyl)adenylate + 3 L-seryl-AMP → 9 H+ + Enterochelin + 6 AMP C10H12N5O7P in the cytosol. Enterochelin synthase, no gene assigned.
- ATP C10H12N5O13P3 + H+ + ser-L ⇌ L-seryl-AMP + Diphosphate in the cytosol. (L-seryl)adenylate synthase, no gene assigned.
- H+ + O-Succinylbenzoyl-CoA → H2O + 1,4-dihydroxy-2-napthoyl-CoA in the cytosol. 1,4-dihydroxy-2-napthoyl-CoA synthase, no gene assigned.
- 1,4-dihydroxy-2-napthoyl-CoA + H2O → H+ + 1,4-Dihydroxy-2-naphthoate + CoA in the cytosol. 1,4-dihydroxy-2-napthoyl-CoA thioesterase, no gene assigned.
- 1,4-Dihydroxy-2-naphthoate + H+ + All-trans-Octaprenyl diphosphate → CO2 + 2-Demethylmenaquinol 8 + Diphosphate in the cytosol. 1,4-dihydroxy-2-naphthoate octaprenyltransferase (EC 2.5.1.74), no gene assigned.
- 2-Demethylmenaquinol 8 + S-Adenosyl-L-methionine → H+ + Menaquinol 8 + S-Adenosyl-L-homocysteine in the cytosol. S-adenosylmethione:2-demthylmenaquinole methyltransferase (menaquinone 8) (EC 2.1.1.163), no gene assigned.
- Dihydroneopterin monophosphate + H2O → Phosphate + Dihydroneopterin in the cytosol. Dihydroneopterin monophosphate dephosphorylase (EC 3.6.1, 3.6.1.-), no gene assigned.
- Dihydroneopterin ⇌ Glycolaldehyde + 6-hydroxymethyl dihydropterin in the cytosol. Dihydroneopterin aldolase reversible (EC 4.1.2.25), no gene assigned.
- Dihydroneopterin ⇌ Dihydromonapterin in the cytosol. Dihydroneopterin epimerase, no gene assigned.
- Dihydromonapterin + H+ + NADPH → NADP+ + Tetrahydromonapterin in the cytosol. Dihydromonapterin reductase, no gene assigned.
- ATP C10H12N5O13P3 + 1-deoxy-D-xylulose → ADP C10H12N5O10P2 + H+ + 1-deoxy-D-xylulose 5-phosphate in the cytosol. 1-Deoxy-D-xylulose kinase (EC 2.7.1), no gene assigned.
- D-Erythrose 4-phosphate + H2O + NAD+ ⇌ 2 H+ + 4-Phospho-D-erythronate + NADH in the cytosol. Erythrose 4-phosphate dehydrogenase (EC 1.2.1.72), no gene assigned.
- 4-Phospho-D-erythronate + NAD+ ⇌ 2-Oxo-3-hydroxy-4-phosphobutanoate + H+ + NADH in the cytosol. Erythronate 4-phosphate (4per) dehydrogenase (EC 1.1.1.290), no gene assigned.
- FAD + H+ + NADH → FADH2 + NAD+ in the cytosol. FAD reductase (EC 1.5.1.36, 1.5.1.37, 1.5.1.45), no gene assigned.
- FAD + H+ + NADPH → NADP+ + FADH2 in the cytosol. FAD reductase (EC 1.5.1.30, 1.5.1.45), no gene assigned.
- Hydroxymethylglutathione + NAD+ ⇌ H+ + S-Formylglutathione + NADH in the cytosol. Formaldehyde dehydrogenase (EC 1.1.1, 1.1.1.284), no gene assigned.
- S-Formylglutathione + H2O → Reduced glutathione + H+ + Formate in the cytosol. S-Formylglutathione hydralase (EC 3.1.2.12), no gene assigned.
- Oxidized glutathione + H+ + NADPH ⇌ 2 Reduced glutathione + NADP+ in the cytosol. Glutathione oxidoreductase (EC 1.8.1.7), no gene assigned.
- ATP C10H12N5O13P3 + GDP C10H12N5O11P2 → Guanosine 3',5'-bis(diphosphate) + H+ + AMP C10H12N5O7P in the cytosol. GDP diphosphokinase (EC 2.7.6.5), no gene assigned.
- H2O + Guanosine 3',5'-bis(diphosphate) → Diphosphate + GDP C10H12N5O11P2 in the cytosol. Guanosine-3',5'-bis(diphosphate) 3'-diphosphatase (EC 3.1.7.2), no gene assigned.
- Guanosine 3'-diphosphate 5'-triphosphate + H2O → Diphosphate + GTP C10H12N5O14P3 in the cytosol. Guanosine 3'-diphosphate 5'-triphosphate 3'-diphosphatase (EC 3.1.7.2), no gene assigned.
- Reduced glutathione + H2O → glu-L + Cys Gly C5H10N2O3S in the periplasm. Glutathione hydralase (periplasmic) (EC 3.4.19, 3.4.19.13), no gene assigned.
- GTP C10H12N5O14P3 + H2O → 2-Amino-4-hydroxy-6-(erythro-1,2,3-trihydroxypropyl)dihydropteridine triphosphate + H+ + Formate in the cytosol. GTP cyclohydrolase I (EC 3.5.4.16), no gene assigned.
- 2-Amino-4-hydroxy-6-(erythro-1,2,3-trihydroxypropyl)dihydropteridine triphosphate + H2O → H+ + 6-carboxy-5,6,7,8-tetrahydropterin + Acetaldehyde + Inorganic triphosphate in the cytosol. 6-carboxy-5,6,7,8-tetrahydropterin synthase (EC 4.1.2.50), no gene assigned.
- 6-carboxy-5,6,7,8-tetrahydropterin + H+ → 7-deaza-7-carboxyguanine + Ammonium in the cytosol. 7-deaza-7-carboxyguanine synthase (EC 4.3.99.3), no gene assigned.
- ATP C10H12N5O13P3 + 7-deaza-7-carboxyguanine + Ammonium → ADP C10H12N5O10P2 + H+ + 7-cyano-7-carbaguanine + H2O + Phosphate in the cytosol. 7-cyano-7-carbaguanine synthase (EC 6.3.4.20), no gene assigned.
- 3 H+ + 2 NADPH + 7-cyano-7-carbaguanine → 2 NADP+ + 7-aminomethyl-7-deazaguanine in the cytosol. 7-cyano-7-deazaguanine reductase (EC 1.7.1.13), no gene assigned.
- 2-Amino-4-hydroxy-6-(erythro-1,2,3-trihydroxypropyl)dihydropteridine triphosphate ⇌ Dihydromonapterin-triphosphate in the cytosol. Dihydroneopterin triphosphate 2'-epimerase (EC 5.1.99.), no gene assigned.
- GTP C10H12N5O14P3 + 3 H2O → 2,5-Diamino-6-(ribosylamino)-4-(3H)-pyrimidinone 5'-phosphate + 2 H+ + Diphosphate + Formate in the cytosol. GTP cyclohydrolase II (25drapp) (EC 3.5.4.25), no gene assigned.
- 2,5-Diamino-6-(ribosylamino)-4-(3H)-pyrimidinone 5'-phosphate + H+ + H2O → 5-Amino-6-(5'-phosphoribosylamino)uracil + Ammonium in the cytosol. Diaminohydroxyphosphoribosylaminopryrimidine deaminase (25drapp) (EC 3.5.4.26), no gene assigned.
- 5-Amino-6-(5'-phosphoribosylamino)uracil + H+ + NADPH → NADP+ + 5-Amino-6-(5'-phosphoribitylamino)uracil in the cytosol. 5-amino-6-(5-phosphoribosylamino)uracil reductase (EC 1.1.1.193), no gene assigned.
- 5-Amino-6-(5'-phosphoribitylamino)uracil + H2O → 4-(1-D-Ribitylamino)-5-aminouracil + Phosphate in the cytosol. Pyrimidine phosphatase (EC 3.1.3.-, 3.1.3.104), no gene assigned.
- Guanosine 3'-diphosphate 5'-triphosphate + H2O → Guanosine 3',5'-bis(diphosphate) + H+ + Phosphate in the cytosol. Guanosine-5'-triphosphate,3'-diphosphate diphosphatase (EC 3.6.1.11, 3.6.1.40), no gene assigned.
- 4-Methyl-5-(2-hydroxyethyl)-thiazole + ATP C10H12N5O13P3 → ADP C10H12N5O10P2 + H+ + 4-Methyl-5-(2-phosphoethyl)-thiazole in the cytosol. Hydroxyethylthiazole kinase (EC 2.7.1.50), no gene assigned.
- 4-Amino-5-hydroxymethyl-2-methylpyrimidine + ATP C10H12N5O13P3 → ADP C10H12N5O10P2 + H+ + 4-Amino-2-methyl-5-phosphomethylpyrimidine in the cytosol. Hydroxymethylpyrimidine kinase (ATP) (EC 2.7.1.49), no gene assigned.
- 4-Amino-2-methyl-5-phosphomethylpyrimidine + ATP C10H12N5O13P3 → ADP C10H12N5O10P2 + 2-Methyl-4-amino-5-hydroxymethylpyrimidine diphosphate in the cytosol. Phosphomethylpyrimidine kinase (EC 2.7.4.7), no gene assigned.
- 2-Methyl-4-amino-5-hydroxymethylpyrimidine diphosphate + H2O → H+ + 4-Amino-2-methyl-5-phosphomethylpyrimidine + Phosphate in the cytosol. 2-Methyl-4-amino-5-hydroxymethylpyrimidine diphosphatase, no gene assigned.
- Chorismate ⇌ Isochorismate in the cytosol. Isochorismate synthase (EC 5.4.4.2), no gene assigned.
- H2O + Isochorismate → Pyruvate + 2,3-Dihydro-2,3-dihydroxybenzoate in the cytosol. Isochorismatase (EC 3.3.2.1), no gene assigned.
- Isopentenyl diphosphate ⇌ Dimethylallyl diphosphate in the cytosol. Isopentenyl-diphosphate D-isomerase (EC 5.3.3.2), no gene assigned.
- Dimethylallyl diphosphate + Isopentenyl diphosphate → Diphosphate + Geranyl diphosphate in the cytosol. Dimethylallyltranstransferase (EC 2.5.1.1), no gene assigned.
- Geranyl diphosphate + Isopentenyl diphosphate → Farnesyl diphosphate + Diphosphate in the cytosol. Geranyltranstransferase (EC 2.5.1.10), no gene assigned.
- Farnesyl diphosphate + H2O + Protoheme C34H30FeN4O4 → Diphosphate + Heme O C49H56FeN4O5 in the cytosol. Heme O synthase (EC 2.5.1.-), no gene assigned.
- Farnesyl diphosphate + 5 Isopentenyl diphosphate → All-trans-Octaprenyl diphosphate + 5 Diphosphate in the cytosol. Octaprenyl pyrophosphate synthase (EC 2.5.1.90), no gene assigned.
- Farnesyl diphosphate + 8 Isopentenyl diphosphate → Undecaprenyl diphosphate + 8 Diphosphate in the cytosol. Undecaprenyl diphosphate synthase (EC 2.5.1, 2.5.1.31, 2.5.1.), no gene assigned.
- ATP C10H12N5O13P3 + Lipoate → Diphosphate + Lipoyl-AMP in the cytosol. Lipoate-ATP adenylate transferase (EC 2.7.7.63, 6.3.1.20), no gene assigned.
- Lipoyl-AMP → AMP C10H12N5O7P + Lipoate (protein bound) in the cytosol. Lipoyl-adenylate protein ligase, no gene assigned.
- H+ + Octanoyl-ACP (n-C8:0ACP) → Octanoate (protein bound) + ACP in the cytosol. Lipoyl(octanoyl) transferase, no gene assigned.
- [4Fe-4S] iron-sulfur cluster + 2 S-Adenosyl-L-methionine + H+ + NAD+ + Octanoate (protein bound) → 2 dad-5 + 2 Fe2+ + Lipoate (protein bound) + [2Fe-2S] iron-sulfur cluster + NADH + 2 met-L in the cytosol. Lipoate synthase, no gene assigned.
- [2Fe-2S] iron-sulfur cluster + S-Adenosyl-L-methionine + Dethiobiotin → H+ + Biotin + dad-5 + [2Fe-1S] desulfurated iron-sulfur cluster + met-L in the cytosol. Biotin synthase, no gene assigned.
- [2Fe-1S] desulfurated iron-sulfur cluster + IscS with bound sulfur + IscU scaffold protein → 4 H+ + iscu-2fe2s + IscS sulfur acceptor protein in the cytosol. ISC [2Fe-2S] regeneration, no gene assigned.
- FADH2 + 2 Fe2+ + 2 IscS with bound sulfur + iscu-2fe2s → 6 H+ + iscu-2fe2s2 + FAD + 2 IscS sulfur acceptor protein in the cytosol. ISC [2Fe-2S] Synthesis II, no gene assigned.
- FADH2 + 2 H+ + iscu-2fe2s2 → iscu-4fe4s + FAD in the cytosol. ISC [4Fe-4S] Reduction, no gene assigned.
- 4 H+ + iscu-4fe4s → IscU scaffold protein + [4Fe-4S] iron-sulfur cluster in the cytosol. ISC [4Fe-4S] Transfer, no gene assigned.
- 2 [4Fe-4S] iron-sulfur cluster + 2 H+ + Hydrogen peroxide → 2 Iron (Fe3+) + 2 [3Fe-4S] damaged iron-sulfur cluster + 2 H2O in the cytosol. Iron-sulfur cluster damage (peroxide, spontaneous), no gene assigned.
- [3Fe-4S] damaged iron-sulfur cluster + Fe2+ → [4Fe-4S] iron-sulfur cluster in the cytosol. Iron-sulfur cluster repair, no gene assigned.
- 2 [4Fe-4S] iron-sulfur cluster + 2 H+ + 2 Nitric oxide → 2 Iron (Fe3+) + 2 [3Fe-4S] damaged iron-sulfur cluster + H2O + Nitrous oxide in the cytosol. Iron-sulfur cluster damage (nitrous oxide, spontaneous), no gene assigned.
- FADH2 + 2 Iron (Fe3+) → 2 H+ + 2 Fe2+ + FAD in the cytosol. Fe(III) reduction, no gene assigned.
- FADH2 + 2 Fe2+ + 2 IscS with bound sulfur + IscU scaffold protein → 6 H+ + FAD + iscu-2fe2s + 2 IscS sulfur acceptor protein in the cytosol. ISC [2Fe-2S] Synthesis, no gene assigned.
- 4 H+ + iscu-2fe2s → IscU scaffold protein + [2Fe-2S] iron-sulfur cluster in the cytosol. ISC [2Fe-2S] Transfer, no gene assigned.
- ATP C10H12N5O13P3 + FADH2 + 2 Fe2+ + H2O + SufBCD scaffold complex + 2 SufSE with bound sulfur → ADP C10H12N5O10P2 + 7 H+ + 2 SufSE sulfur acceptor complex + Phosphate + FAD + sufbcd-2fe2s in the cytosol. SUF [2Fe-2S] Synthesis, no gene assigned.
- ATP C10H12N5O13P3 + FADH2 + 2 Fe2+ + H2O + sufbcd-2fe2s + 2 SufSE with bound sulfur → ADP C10H12N5O10P2 + 7 H+ + 2 SufSE sulfur acceptor complex + Phosphate + FAD + sufbcd-2fe2s2 in the cytosol. SUF [2Fe-2S] Synthesis II, no gene assigned.
- FADH2 + 2 H+ + sufbcd-2fe2s2 → sufbcd-4fe4s + FAD in the cytosol. SUF [4Fe-4S] Reduction, no gene assigned.
- 4 H+ + sufbcd-4fe4s → SufBCD scaffold complex + [4Fe-4S] iron-sulfur cluster in the cytosol. SUF [4Fe-4S] Transfer, no gene assigned.
- cys-L + SufSE sulfur acceptor complex → ala-L + SufSE with bound sulfur in the cytosol. SUF Cysteine desulfuration, no gene assigned.
- ala-L + Pimeloyl-[acyl-carrier protein] → CO2 + ACP + 8-Amino-7-oxononanoate in the cytosol. 8-amino-7-oxononanoate synthase (EC 2.3.1.47), no gene assigned.
- 8-Amino-7-oxononanoate + S-Adenosyl-L-methionine ⇌ 7,8-Diaminononanoate + S-Adenosyl-4-methylthio-2-oxobutanoate in the cytosol. Adenosylmethionine-8-amino-7-oxononanoate transaminase (EC 2.6.1.62), no gene assigned.
- ATP C10H12N5O13P3 + CO2 + 7,8-Diaminononanoate → ADP C10H12N5O10P2 + 3 H+ + Phosphate + Dethiobiotin in the cytosol. Dethiobiotin synthase (EC 6.3.3.3), no gene assigned.
- 4 H+ + sufbcd-2fe2s → SufBCD scaffold complex + [2Fe-2S] iron-sulfur cluster in the cytosol. SUF [2Fe-2S] Transfer, no gene assigned.
- S-Adenosyl-L-methionine + Malonyl CoA C24H33N7O19P3S → Malonyl-CoA methyl ester + S-Adenosyl-L-homocysteine in the cytosol. Malonyl-CoA methyltransferase, no gene assigned.
- H+ + Malonyl-[acyl-carrier protein] + Malonyl-CoA methyl ester → CO2 + 3-Oxo-glutaryl-[acyl-carrier protein] methyl ester + CoA in the cytosol. 3-Oxo-glutaryl-[ACP] methyl ester synthase, no gene assigned.
- H+ + NADPH + 3-Oxo-glutaryl-[acyl-carrier protein] methyl ester → NADP+ + 3-Hydroxyglutaryl-[acyl-carrier protein] methyl ester in the cytosol. 3-Oxo-glutaryl-[ACP] methyl ester reductase, no gene assigned.
- 3-Hydroxyglutaryl-[acyl-carrier protein] methyl ester → H2O + Enoylglutaryl-[acyl-carrier protein] methyl ester in the cytosol. 3-Oxo-glutaryl-[ACP] methyl ester dehydratase (EC 4.2.1.59), no gene assigned.
- Enoylglutaryl-[acyl-carrier protein] methyl ester + H+ + NADPH → NADP+ + Glutaryl-[acyl-carrier protein] methyl ester in the cytosol. Enoylglutaryl-[ACP] methyl ester reductase (EC 1.3.1.10), no gene assigned.
- Glutaryl-[acyl-carrier protein] methyl ester + H+ + Malonyl-[acyl-carrier protein] → CO2 + ACP + 3-Oxo-pimeloyl-[acyl-carrier protein] methyl ester in the cytosol. 3-Oxo-pimeloyl-[ACP] methyl ester synthase, no gene assigned.
- H+ + NADPH + 3-Oxo-pimeloyl-[acyl-carrier protein] methyl ester → NADP+ + 3-Hydroxypimeloyl-[acyl-carrier protein] methyl ester in the cytosol. 3-Oxo-pimeloyl-[ACP] methyl ester reductase, no gene assigned.
- 3-Hydroxypimeloyl-[acyl-carrier protein] methyl ester → Enoylpimeloyl-[acyl-carrier protein] methyl ester + H2O in the cytosol. 3-Oxo-pimeloyl-[ACP] methyl ester dehydratase (EC 4.2.1.59), no gene assigned.
- Enoylpimeloyl-[acyl-carrier protein] methyl ester + H+ + NADPH → Pimeloyl-[acyl-carrier protein] methyl ester + NADP+ in the cytosol. Enoylpimeloyl-[ACP] methyl ester reductase (EC 1.3.1.10), no gene assigned.
- H2O + Pimeloyl-[acyl-carrier protein] methyl ester → Pimeloyl-[acyl-carrier protein] + Methanol in the cytosol. Pimeloyl-[ACP] methyl ester esterase (EC 3.1.1.85), no gene assigned.
- 3-Methyl-2-oxobutanoate + H2O + 5,10-Methylenetetrahydrofolate → 5,6,7,8-Tetrahydrofolate + 2-Dehydropantoate in the cytosol. 3-methyl-2-oxobutanoate hydroxymethyltransferase (EC 2.1.2.11), no gene assigned.
- 2-Dehydropantoate + H+ + NADPH → NADP+ + (R)-Pantoate in the cytosol. 2-dehydropantoate 2-reductase (EC 1.1.1.169), no gene assigned.
- H2O + NAD+ → NMN C11H14N2O8P + 2 H+ + AMP C10H12N5O7P in the cytosol. NAD diphosphatase (EC 3.6.1.22, 3.6.1.9), no gene assigned.
- ATP C10H12N5O13P3 + H+ + NMN C11H14N2O8P → Diphosphate + NAD+ in the cytosol. Nicotinamide-nucleotide adenylyltransferase (EC 2.7.7.1, 2.7.7.18), no gene assigned.
- H2O + NMN C11H14N2O8P → Ammonium + Nicotinate D-ribonucleotide in the cytosol. Nicotinamide-nucleotide amidase (EC 3.5.1.42), no gene assigned.
- H2O + NMN C11H14N2O8P → H+ + Alpha-D-Ribose 5-phosphate + Nicotinamide in the cytosol. NMN nucleosidase (EC 3.2.2.14), no gene assigned.
- H2O + Nicotinamide → Nicotinate + Ammonium in the cytosol. Nicotinamidase (EC 3.5.1.19), no gene assigned.
- ATP C10H12N5O13P3 + NAD+ → ADP C10H12N5O10P2 + NADP+ + H+ in the cytosol. NAD kinase (EC 2.7.1.23), no gene assigned.
- H2O + NAD+ → H+ + Nicotinamide + ADPribose C15H21N5O14P2 in the cytosol. NAD nucleosidase (EC 3.2.2.5, 3.2.2.6, 3.5.1.-), no gene assigned.
- H2O + NADP+ → Phosphate + NAD+ in the cytosol. NADP phosphatase (EC 3.1.3.-, 3.1.3.1, 3.1.3.2), no gene assigned.
- ATP C10H12N5O13P3 + Deamino-NAD+ + Ammonium → H+ + Diphosphate + NAD+ + AMP C10H12N5O7P in the cytosol. NAD synthase (nh3) (EC 6.3.1.5, 6.3.5.1), no gene assigned.
- ATP C10H12N5O13P3 + H+ + Octanoate (n-C8:0) → Octanoate (protein bound) + Diphosphate + AMP C10H12N5O7P in the cytosol. Octanoate non-lipoylated apo domain ligase, no gene assigned.
- ATP C10H12N5O13P3 + Thiamin → ADP C10H12N5O10P2 + H+ + Thiamin monophosphate in the cytosol. Thiamine kinase (EC 2.7.1.89), no gene assigned.
- ATP C10H12N5O13P3 + Thiamin monophosphate → ADP C10H12N5O10P2 + Thiamine diphosphate in the cytosol. Thiamine-phosphate kinase (EC 2.7.4.16), no gene assigned.
- H2O + Thiamine diphosphate → H+ + Thiamin monophosphate + Phosphate in the cytosol. Thiamin pyrophosphatase (EC 3.6.1, 3.6.1.-, 3.6.1.15), no gene assigned.
- ADP C10H12N5O10P2 + H+ + Thiamine diphosphate → Adenosine thiamine triphosphate + Phosphate in the cytosol. ThDP adenylyl transferase (EC 2.7.7), no gene assigned.
- S-Adenosyl-L-methionine + NADPH + tyr-L → NADP+ + H+ + P-Cresol + dad-5 + Dehydroglycine + met-L in the cytosol. Tyrosine lyase (EC 4.1.99.19), no gene assigned.